Cardiolipin Biosynthesis CL(18:4(6Z,9Z,12Z,15Z)/18:0/18:0/18:2(9Z,12Z)) (SMP0297575)

Organism: Mus musculus
Category: Metabolite Pathway / Metabolic

Reactions among these elements:
1. Dihydroxyacetone phosphate + NADH => Glycerol 3-phosphate + NAD; catalyst: Glycerol-3-phosphate dehydrogenase [NAD(+)], cytoplasmic (Gpd1)
2. Stearidonoyl-CoA + Glycerol 3-phosphate => Coenzyme A + LysoPA(18:4(6Z,9Z,12Z,15Z)/0:0); catalyst: Glycerol-3-phosphate acyltransferase (Gpam)

Proteins:
Glycerol-3-phosphate dehydrogenase [NAD(+)], cytoplasmic (Gpd1, P13707); Glycerol-3-phosphate dehydrogenase [NAD(+)], cytoplasmic (Gpd1, Q5DTS5); 1-Acyl-sn-glycerol-3-phosphate acyltransferase epsilon (Agpat5, Q9D1E8); 1-acyl-sn-glycerol-3-phosphate acyltransferase epsilon (Agpat5, Q8CGN6); Phosphatidate cytidylyltransferase 2 (Cds2, Q99L43); Phosphatidate cytidylyltransferase 2 (Cds2, Q6NSU1); CDP-diacylglycerol--glycerol-3-phosphate 3-phosphatidyltransferase, mitochondrial (Pgs1, Q8BHF7); CDP-diacylglycerol--glycerol-3-phosphate 3-phosphatidyltransferase, mitochondrial (Pgs1, Q8R4R7); Phosphatidylglycerophosphatase and protein-tyrosine phosphatase 1 (Ptpmt1, Q66GT5); Phosphatidylglycerophosphatase and protein-tyrosine phosphatase 1 (Ptpmt1, Q9D622); Glycerol-3-phosphate acyltransferase; Cardiolipin synthase

Genes in the diagram:
Gpam, Crls1

Metabolites:
CDP-DG(18:0/18:2(9Z,12Z)); Coenzyme A; Cytidine monophosphate; Cytidine triphosphate; Dihydroxyacetone phosphate; Glycerol 3-phosphate; Hydrogen Ion; LysoPA(18:4(6Z,9Z,12Z,15Z)/0:0); NAD; NADH; PA(18:4(6Z,9Z,12Z,15Z)/18:0); PG(16:0/16:0); Phosphate; Pyrophosphate; Stearidonoyl-CoA; Stearoyl-CoA; Water

Summary:
Cardiolipin (CL) is an important component of the inner mitochondrial membrane where it constitutes about 20% of the total lipid composition. It is essential for the optimal function of numerous enzymes that are involved in mitochondrial energy metabolism (Wikipedia). Cardiolipin biosynthesis occurs mainly in the mitochondria, but there also exists an alternative synthesis route for CDP-diacylglycerol that takes place in the endoplasmic reticulum. This second route may supplement this pathway. All membrane-localized enzymes are coloured dark green in the image. First, dihydroxyacetone phosphate (or glycerone phosphate) from glycolysis is used by the cytosolic enzyme glycerol-3-phosphate dehydrogenase [NAD(+)] to synthesize sn-glycerol 3-phosphate. Second, the mitochondrial outer membrane enzyme glycerol-3-phosphate acyltransferase esterifies an acyl-group to the sn-1 position of sn-glycerol 3-phosphate to form 1-acyl-sn-glycerol 3-phosphate (lysophosphatidic acid or LPA). Third, the enzyme 1-acyl-sn-glycerol-3-phosphate acyltransferase converts LPA into phosphatidic acid (PA or 1,2-diacyl-sn-glycerol 3-phosphate) by esterifying an acyl-group to the sn-2 position of the glycerol backbone. PA is then transferred to the inner mitochondrial membrane to continue cardiolipin synthesis. Fourth, magnesium-dependent phosphatidate cytidylyltransferase catalyzes the conversion of PA into CDP-diacylglycerol. Fifth, CDP-diacylglycerol--glycerol-3-phosphate 3-phosphatidyltransferase synthesizes phosphatidylglycerophosphate (PGP). Sixth, phosphatidylglycerophosphatase and protein-tyrosine phosphatase dephosphorylates PGP to form phosphatidylglycerol (PG). Last, cardiolipin synthase catalyzes the synthesis of cardiolipin by transferring a phosphatidyl group from a second CDP-diacylglycerol to PG. It requires a divalent metal cation cofactor.

References:
PMID 3027100, PMID 3755721, PMID 3015943, PMID 1721057, PMID 16682971, PMID 16141072